GCA_003269275.1 (dienerlab/2026_strain_course): adenine salvage
Organism: an organism or community that the file does not name
3 reactions and 2 genes.

1. GMP:diphosphate 5-phospho-alpha-D-ribosyltransferase (rxn00915_c0), EC 2.4.2.22
   PRPP + Guanine → PPi + H+ + GMP  (cytosol)

2. Adenine aminohydrolase (rxn00926_c0), EC 3.5.4.2
   H2O + H+ + Adenine → NH3 + HYXN  (cytosol)
   Genes: QLTS01000002_1_42

3. XMP:pyrophosphate phosphoribosyltransferase (rxn01544_c0), EC 2.4.2.22
   PRPP + XAN → PPi + H+ + XMP  (cytosol)
   Genes: QLTS01000001_1_679